Aliivibrio_salmonicida_A_A32_bc76__testmultiplegenomes_RAST_fbamodel_SEED_model (TheMEMOLab/SalmonMicrobialGenomeAtlas_SMGA): Alanine, aspartate and glutamate metabolism
Organism: Aliivibrio salmonicida
20 reactions and 29 genes.
The model file names no subsystems; reactions are grouped by the subsystem or pathway that their identifiers have in BiGG, VMH, KEGG or MetaCyc, so a group may be only a fragment of its pathway.

- L-Alanine + Glyoxalate <-> Pyruvate + Glycine in the cytosol_0. L-Alanine:glyoxylate aminotransferase (EC 2.6.1.44), encoded by Aliivibrio_salmonicida_A_A32_bc76__testmultiplegenomes.RAST.CDS.319.
- 2-Oxoglutarate + L-Alanine <-> Pyruvate + L-Glutamate in the cytosol_0. L-Alanine:2-oxoglutarate aminotransferase (EC 2.6.1.2), encoded by Aliivibrio_salmonicida_A_A32_bc76__testmultiplegenomes.RAST.CDS.898.
- H2O + NAD + L-Alanine <-> NADH + NH3 + Pyruvate + H+ in the cytosol_0. L-Alanine:NAD+ oxidoreductase (deaminating) (EC 1.4.1.1), encoded by Aliivibrio_salmonicida_A_A32_bc76__testmultiplegenomes.RAST.CDS.1899.
- L-Glutamine + D-fructose-6-phosphate <-> L-Glutamate + D-Glucosamine phosphate in the cytosol_0. L glutamine D fructose 6 phosphate isomerase deaminating (EC 2.6.1.16), encoded by Aliivibrio_salmonicida_A_A32_bc76__testmultiplegenomes.RAST.CDS.2633.
- H2O + NAD + L-Glutamate <-> NADH + NH3 + 2-Oxoglutarate + H+ in the cytosol_0. L-Glutamate:NAD+ oxidoreductase (deaminating) (EC 1.4.1.2, 1.4.1.3, 1.4.1.4), encoded by Aliivibrio_salmonicida_A_A32_bc76__testmultiplegenomes.RAST.CDS.1453.
- H2O + NADP + L-Glutamate <-> NADPH + NH3 + 2-Oxoglutarate + H+ in the cytosol_0. L-Glutamate:NADP+ oxidoreductase (deaminating) (EC 1.4.1.3, 1.4.1.4), encoded by (Aliivibrio_salmonicida_A_A32_bc76__testmultiplegenomes.RAST.CDS.2397 or Aliivibrio_salmonicida_A_A32_bc76__testmultiplegenomes.RAST.CDS.1599 or Aliivibrio_salmonicida_A_A32_bc76__testmultiplegenomes.RAST.CDS.1058) or Aliivibrio_salmonicida_A_A32_bc76__testmultiplegenomes.RAST.CDS.2398.
- 2-Oxoglutarate + L-Aspartate <-> L-Glutamate + Oxaloacetate in the cytosol_0. L-Aspartate:2-oxoglutarate aminotransferase (EC 2.6.1.1), encoded by Aliivibrio_salmonicida_A_A32_bc76__testmultiplegenomes.RAST.CDS.4269 or (Aliivibrio_salmonicida_A_A32_bc76__testmultiplegenomes.RAST.CDS.2317 or Aliivibrio_salmonicida_A_A32_bc76__testmultiplegenomes.RAST.CDS.1136 or Aliivibrio_salmonicida_A_A32_bc76__testmultiplegenomes.RAST.CDS.1612 or Aliivibrio_salmonicida_A_A32_bc76__testmultiplegenomes.RAST.CDS.2888).
- ATP + NH3 + L-Glutamate -> ADP + Phosphate + L-Glutamine + H+ in the cytosol_0. L-Glutamate:ammonia ligase (ADP-forming) (EC 6.3.1.2), encoded by Aliivibrio_salmonicida_A_A32_bc76__testmultiplegenomes.RAST.CDS.90.
- H2O + ATP + L-Aspartate + L-Glutamine -> PPi + AMP + L-Glutamate + 2 H+ + L-Asparagine in the cytosol_0. L-aspartate:L-glutamine amido-ligase (AMP-forming) (EC 6.3.5.4), encoded by Aliivibrio_salmonicida_A_A32_bc76__testmultiplegenomes.RAST.CDS.809.
- L-Glutamate + H+ -> CO2 + GABA in the cytosol_0. L glutamate 1 carboxy lyase 4 aminobutanoate forming (EC 4.1.1.15), encoded by Aliivibrio_salmonicida_A_A32_bc76__testmultiplegenomes.RAST.CDS.1706 or Aliivibrio_salmonicida_A_A32_bc76__testmultiplegenomes.RAST.CDS.1910.
- NADP + 2 L-Glutamate <-> NADPH + 2-Oxoglutarate + L-Glutamine + H+ in the cytosol_0. L-Glutamate:NADP+ oxidoreductase (transaminating) (EC 1.4.1.13), encoded by (Aliivibrio_salmonicida_A_A32_bc76__testmultiplegenomes.RAST.CDS.1058 or Aliivibrio_salmonicida_A_A32_bc76__testmultiplegenomes.RAST.CDS.1599 or Aliivibrio_salmonicida_A_A32_bc76__testmultiplegenomes.RAST.CDS.2397) and Aliivibrio_salmonicida_A_A32_bc76__testmultiplegenomes.RAST.CDS.2398.
- H2O + L-Glutamine -> NH3 + L-Glutamate in the cytosol_0. L-Glutamine amidohydrolase (EC 3.5.1.2, 3.5.1.38, 6.3.5.4), encoded by Aliivibrio_salmonicida_A_A32_bc76__testmultiplegenomes.RAST.CDS.415 or Aliivibrio_salmonicida_A_A32_bc76__testmultiplegenomes.RAST.CDS.467 or Aliivibrio_salmonicida_A_A32_bc76__testmultiplegenomes.RAST.CDS.466.
- 2 H2O + NADP + 1-Pyrroline-5-carboxylate <-> NADPH + L-Glutamate + H+ in the cytosol_0. S 1 pyrroline 5 carboxylate NADP plus oxidoreductase (EC 1.5.1.12), encoded by Aliivibrio_salmonicida_A_A32_bc76__testmultiplegenomes.RAST.CDS.2854.
- H2O + L-Asparagine -> NH3 + L-Aspartate in the cytosol_0. L-Asparagine amidohydrolase (EC 3.5.1.1, 3.5.1.38), encoded by Aliivibrio_salmonicida_A_A32_bc76__testmultiplegenomes.RAST.CDS.925.
- H2O + O2 + L-Aspartate -> NH3 + H2O2 + Oxaloacetate in the cytosol_0. L-Aspartic acid:oxygen oxidoreductase (deaminating) (EC 1.4.3.16, 1.4.3.2), encoded by Aliivibrio_salmonicida_A_A32_bc76__testmultiplegenomes.RAST.CDS.2367.
- L-Aspartate <-> D-Aspartate in the cytosol_0. aspartate racemase (EC 5.1.1.13), encoded by Aliivibrio_salmonicida_A_A32_bc76__testmultiplegenomes.RAST.CDS.1051.
- ATP + L-Aspartate + Citrulline -> PPi + AMP + 2 H+ + L-Argininosuccinate in the cytosol_0. L-Citrulline:L-aspartate ligase (AMP-forming) (EC 6.3.4.5), encoded by Aliivibrio_salmonicida_A_A32_bc76__testmultiplegenomes.RAST.CDS.2572.
- L-Argininosuccinate <-> L-Arginine + Fumarate in the cytosol_0. 2 Nomega L argininosuccinate arginine lyase fumarate forming (EC 4.3.2.1), encoded by Aliivibrio_salmonicida_A_A32_bc76__testmultiplegenomes.RAST.CDS.2571.
- L-Aspartate <-> NH3 + Fumarate in the cytosol_0. L-Aspartate ammonia-lyase (EC 3.5.1.38, 4.3.1.1), encoded by Aliivibrio_salmonicida_A_A32_bc76__testmultiplegenomes.RAST.CDS.2621.
- H2O + 2 ATP + CO2 + NH3 -> 2 ADP + Phosphate + 3 H+ + Carbamoylphosphate in the cytosol_0. Carbon dioxide ammonia ligase ADP forming carbamate phosphorylating (EC 6.3.4.16, 6.3.4.16-), encoded by Aliivibrio_salmonicida_A_A32_bc76__testmultiplegenomes.RAST.CDS.2349.

Genes: Aliivibrio_salmonicida_A_A32_bc76__testmultiplegenomes.RAST.CDS.2367, Aliivibrio_salmonicida_A_A32_bc76__testmultiplegenomes.RAST.CDS.809, Aliivibrio_salmonicida_A_A32_bc76__testmultiplegenomes.RAST.CDS.898, Aliivibrio_salmonicida_A_A32_bc76__testmultiplegenomes.RAST.CDS.2571, Aliivibrio_salmonicida_A_A32_bc76__testmultiplegenomes.RAST.CDS.319, Aliivibrio_salmonicida_A_A32_bc76__testmultiplegenomes.RAST.CDS.2633, Aliivibrio_salmonicida_A_A32_bc76__testmultiplegenomes.RAST.CDS.1453, Aliivibrio_salmonicida_A_A32_bc76__testmultiplegenomes.RAST.CDS.1051, Aliivibrio_salmonicida_A_A32_bc76__testmultiplegenomes.RAST.CDS.90, Aliivibrio_salmonicida_A_A32_bc76__testmultiplegenomes.RAST.CDS.2349, Aliivibrio_salmonicida_A_A32_bc76__testmultiplegenomes.RAST.CDS.415, Aliivibrio_salmonicida_A_A32_bc76__testmultiplegenomes.RAST.CDS.467, Aliivibrio_salmonicida_A_A32_bc76__testmultiplegenomes.RAST.CDS.466, Aliivibrio_salmonicida_A_A32_bc76__testmultiplegenomes.RAST.CDS.2397, Aliivibrio_salmonicida_A_A32_bc76__testmultiplegenomes.RAST.CDS.1599, Aliivibrio_salmonicida_A_A32_bc76__testmultiplegenomes.RAST.CDS.1058, Aliivibrio_salmonicida_A_A32_bc76__testmultiplegenomes.RAST.CDS.2398, Aliivibrio_salmonicida_A_A32_bc76__testmultiplegenomes.RAST.CDS.1899, Aliivibrio_salmonicida_A_A32_bc76__testmultiplegenomes.RAST.CDS.4269, Aliivibrio_salmonicida_A_A32_bc76__testmultiplegenomes.RAST.CDS.2317, Aliivibrio_salmonicida_A_A32_bc76__testmultiplegenomes.RAST.CDS.1136, Aliivibrio_salmonicida_A_A32_bc76__testmultiplegenomes.RAST.CDS.1612, Aliivibrio_salmonicida_A_A32_bc76__testmultiplegenomes.RAST.CDS.2888, Aliivibrio_salmonicida_A_A32_bc76__testmultiplegenomes.RAST.CDS.1706, Aliivibrio_salmonicida_A_A32_bc76__testmultiplegenomes.RAST.CDS.1910, Aliivibrio_salmonicida_A_A32_bc76__testmultiplegenomes.RAST.CDS.2572, Aliivibrio_salmonicida_A_A32_bc76__testmultiplegenomes.RAST.CDS.925, Aliivibrio_salmonicida_A_A32_bc76__testmultiplegenomes.RAST.CDS.2621, Aliivibrio_salmonicida_A_A32_bc76__testmultiplegenomes.RAST.CDS.2854